GintestinalisAssemblageADH (maureencarey/paradigm): Reactions with no subsystem
Organism: an organism or community that the file does not name
74 reactions and 28 genes.

reaction | equation | compartment | EC | gene rule | PMID
Glutaredoxin reductase | Glutaredoxin (oxidized) + 2 Reduced glutathione => Glutaredoxin (reduced) + Oxidized glutathione | cytosol | 1.8.4.2 | DHA2_2013-t26_1-p1 | -
Ceramide 1 hydroxylase  24C | Ceramide 1 Sphinganinen C240 + H+ + Nicotinamide adenine dinucleotide phosphate - reduced + O2 => Ceramide 2 Phytosphingosinen C240 + H2O + Nicotinamide adenine dinucleotide phosphate | cytosol | - | DHA2_27747-t26_1-p1 | -
NADH oxidase | H+ + Nicotinamide adenine dinucleotide - reduced + O2 => Hydrogen peroxide + Nicotinamide adenine dinucleotide | cytosol | 1.6.3.1, 1.6.3.3 | DHA2_16125-t26_1-p1 | -
Flavodoxin reductase (NADPH) | Flavodoxin (oxidized) - obsolete + H+ + Nicotinamide adenine dinucleotide phosphate - reduced => Flavodoxin (reduced) - obsolete + Nicotinamide adenine dinucleotide phosphate | cytosol | 1.19.1.1 | DHA2_10450-t26_1-p1 | -
Phosphatidylglycerol synthase (Saureus) | 0.02 CDPdiacylglycerol (Saureus) + Glycerol 3-phosphate => CMP + H+ + 0.02 Phosphatidylglycerophosphate (Saureus) | cytosol | - | DHA2_7259-t26_1-p1 | -
Ceramide 1 hydroxylase  26C | Ceramide 1 Sphinganinen C260 + H+ + Nicotinamide adenine dinucleotide phosphate - reduced + O2 => Ceramide 2 Phytosphingosinen C260 + H2O + Nicotinamide adenine dinucleotide phosphate | cytosol | - | DHA2_27747-t26_1-p1 | -
Alcohol dehydrogenase (ethanol, NADP), chloroplast | Acetaldehyde + H+ + Nicotinamide adenine dinucleotide phosphate - reduced => Ethanol + Nicotinamide adenine dinucleotide phosphate | cytosol | - | DHA2_7260-t26_1-p1 | -
Phosphatidylserine decarboxylase  yeast specific  Golgi | H+ + 0.01 Phosphatidylserine yeast specific => CO2 + 0.01 Phosphatidylethanolamine yeast specific | cytosol | - | DHA2_150946-t26_1-p1 | -
L-Lactate dehydrogenase (ferricytochrome) | 2 Ferricytochrome c + L-Lactate => 2 Ferrocytochrome c C42H53FeN8O6S2 + 2 H+ + Pyruvate | cytosol | - | DHA2_17116-t26_1-p1 | -
Pyruvate synthase | Coenzyme A + 2 Oxidized ferredoxin + 3 H+ + Pyruvate => Acetyl-CoA + CO2 + 2 Reduced ferredoxin | cytosol | - | DHA2_17063-t26_1-p1 | -
Acetyl-CoA:glycine C-acetyltransferase | Acetyl-CoA + Glycine => L-2-Amino-3-oxobutanoate + Coenzyme A + H+ | cytosol | - | DHA2_150155-t26_1-p1 | -
Phosphatidylserine decarboxylase  yeast specific  mitochondrial | H+ + 0.01 Phosphatidylserine yeast specific => CO2 + 0.01 Phosphatidylethanolamine yeast specific | cytosol | - | DHA2_150946-t26_1-p1 | -
3-oxoacyl-[acyl-carrier-protein] synthase (n-C10:0) | Malonyl-[acyl-carrier protein] + Octanoyl-ACP (n-C8:0ACP) => 3-Oxodecanoyl-[acyl-carrier protein] + Acyl carrier protein + CO2 | cytosol | - | DHA2_92729-t26_1-p1 | -
Long-chain-fatty-acid-[acyl-carrier-protein] ligase (18:1(11Z)) | Acyl carrier protein + ATP + Octadecenoate (n-C18:1) => AMP + H+ + Cis-octadec-11-enoyl-[acyl-carrier protein] (n-C18:1) + Diphosphate | cytosol | - | DHA2_9062-t26_1-p1 | -
1-octadec-9-enoyl-sn-glycerol 3-phosphateO-acyltransferase ((11Z)-C18:1) (ACP substrate) | 1-octadec-9-enoyl-sn-glycerol 3-phosphate + Cis-octadec-11-enoyl-[acyl-carrier protein] (n-C18:1) => Acyl carrier protein + 1-(9Z)-octadecenoyl,2-(11Z)-octadecenoyl-sn-glycerol 3-phosphate | cytosol | - | DHA2_14403-t26_1-p1 | -
Long-chain-fatty-acid-[acyl-carrier-protein] ligase (18:1(9Z)) | Acyl carrier protein + ATP + Octadecenoate (18:1(9Z)) => AMP + H+ + Cis-octadec-9-enoyl-[acyl-carrier protein] ((9Z)-n-C18:1) + Diphosphate | cytosol | - | DHA2_9062-t26_1-p1 | -
1-octadecanoyl-sn-glycerol 3-phosphate O-acyltransferase ((9Z)-C18:1) (ACP substrate) | 1-octadecanoyl-sn-glycerol 3-phosphate + Cis-octadec-9-enoyl-[acyl-carrier protein] ((9Z)-n-C18:1) => Acyl carrier protein + 1-octadecanoyl,2-(9Z)-octadecenoyl-sn-glycerol 3-phosphate | cytosol | - | DHA2_14403-t26_1-p1 | -
Long-chain-fatty-acid-[acyl-carrier-protein] ligase (18:0) | Acyl carrier protein + ATP + Octadecanoate (n-C18:0) => AMP + H+ + Octadecanoyl-ACP (n-C18:0ACP) + Diphosphate | cytosol | - | DHA2_9062-t26_1-p1 | -
Long-chain-fatty-acid-[acyl-carrier-protein] ligase (14:0) | Acyl carrier protein + ATP + Tetradecanoate (n-C14:0) => AMP + H+ + Myristoyl-ACP (n-C14:0ACP) + Diphosphate | cytosol | - | DHA2_9062-t26_1-p1 | -
3-oxoacyl-[acyl-carrier-protein] synthase (n-C16:0) | Malonyl-[acyl-carrier protein] + Myristoyl-ACP (n-C14:0ACP) => 3-Oxohexadecanoyl-[acyl-carrier protein] + Acyl carrier protein + CO2 | cytosol | - | DHA2_92729-t26_1-p1 | -
Long-chain-fatty-acid-[acyl-carrier-protein] ligase (16:0) | Acyl carrier protein + ATP + Hexadecanoate (n-C16:0) => AMP + H+ + Palmitoyl-ACP (n-C16:0ACP) + Diphosphate | cytosol | - | DHA2_9062-t26_1-p1 | -
3-oxoacyl-[acyl-carrier-protein] synthase (n-C18:0) | Malonyl-[acyl-carrier protein] + Palmitoyl-ACP (n-C16:0ACP) => 3-Oxooctadecanoyl-[acyl-carrier protein] + Acyl carrier protein + CO2 | cytosol | - | DHA2_92729-t26_1-p1 | -
Long-chain-fatty-acid-[acyl-carrier-protein] ligase (16:1(9Z)) | Acyl carrier protein + ATP + Hexadecenoate (n-C16:1) => AMP + H+ + Cis-hexadec-9-enoyl-[acyl-carrier protein] (n-C16:1) + Diphosphate | cytosol | - | DHA2_9062-t26_1-p1 | -
1-octadec-11-enoyl-sn-glycerol 3-phosphate O-acyltransferase (n-C16:0) (ACP substrate) | 1-octadec-11-enoyl-sn-glycerol 3-phosphate + Palmitoyl-ACP (n-C16:0ACP) => Acyl carrier protein + 1-(11Z)-octadecenoyl,2-hexadecanoyl-sn-glycerol 3-phosphate | cytosol | - | DHA2_14403-t26_1-p1 | -
1-octadec-9-enoyl-sn-glycerol 3-phosphateO-acyltransferase ((9Z)-C18:1) (ACP substrate) | 1-octadec-9-enoyl-sn-glycerol 3-phosphate + Cis-octadec-9-enoyl-[acyl-carrier protein] ((9Z)-n-C18:1) => Acyl carrier protein + 1,2-di-(9Z)-octadecenoyl-sn-glycerol 3-phosphate | cytosol | - | DHA2_14403-t26_1-p1 | -
1-hexadecanoyl-sn-glycerol 3-phosphate O-acyltransferase ((9Z)-C18:1) (ACP substrate) | 1-hexadecanoyl-sn-glycerol 3-phosphate + Cis-octadec-9-enoyl-[acyl-carrier protein] ((9Z)-n-C18:1) => Acyl carrier protein + 1-hexadecanoyl,2-(9Z)-octadecenoyl-sn-glycerol 3-phosphate | cytosol | - | DHA2_14403-t26_1-p1 | -
1-octadec-11-enoyl-sn-glycerol 3-phosphate O-acyltransferase ((9Z)-C18:1) (ACP substrate) | 1-octadec-11-enoyl-sn-glycerol 3-phosphate + Cis-octadec-9-enoyl-[acyl-carrier protein] ((9Z)-n-C18:1) => Acyl carrier protein + 1-(11Z)-octadecenoyl,2-(9Z)-octadecenoyl-sn-glycerol 3-phosphate | cytosol | - | DHA2_14403-t26_1-p1 | -
L-lactate dehydrogenase (cytochrome) | 2 Ferricytochrome c + L-Lactate => 2 Ferrocytochrome c C42H53FeN8O6S2 + 2 H+ + Pyruvate | cytosol | - | DHA2_17116-t26_1-p1 | -
3-oxoacyl-[acyl-carrier-protein] synthase (n-C6:0) | Butyryl-ACP (n-C4:0ACP) + Malonyl-[acyl-carrier protein] => 3-Oxohexanoyl-[acyl-carrier protein] + Acyl carrier protein + CO2 | cytosol | - | DHA2_92729-t26_1-p1 | -
3-oxoacyl-[acyl-carrier-protein] synthase (n-C8:0) | Hexanoyl-ACP (n-C6:0ACP) + Malonyl-[acyl-carrier protein] => 3-Oxooctanoyl-[acyl-carrier protein] + Acyl carrier protein + CO2 | cytosol | - | DHA2_92729-t26_1-p1 | -
3 Nitrotyramine oxygen oxidoreductase deaminating  flavin containing   periplasm | 3 Nitrotyramine + H2O + O2 => 4 Hydroxy 3 Nitro Phenylacetaldehyde + Hydrogen peroxide + Ammonium | extracellular space | - | DHA2_12820-t26_1-p1 | -
Phosphoglycerate kinase, chloroplast | 3-Phospho-D-glyceroyl phosphate + ADP => 3-Phospho-D-glycerate + ATP | cytosol | - | DHA2_90872-t26_1-p1 | -
Phosphoglycerate mutase, flagellar | 3-Phospho-D-glycerate => D-Glycerate 2-phosphate | cytosol | - | DHA2_8822-t26_1-p1 | -
Phosphoglycerate mutase, mitochondria | 3-Phospho-D-glycerate => D-Glycerate 2-phosphate | cytosol | - | DHA2_8822-t26_1-p1 | -
Deoxyhypusine synthase  cytosolicmitochondrial | H2O + Ubiquinone 6 + Spermidine => 1 3 Diaminopropane + 4-Aminobutanal + Ubiquinol 6 | cytosol | - | DHA2_15535-t26_1-p1 | -
ATP:GDP phosphotransferase, mitochondria | ATP + GDP + H+ => ADP + GTP | cytosol | - | DHA2_11301-t26_1-p1 | -
Chlorophyllide a transport via ABC system, thylakoid lumen | ATP + H2O => ADP + Chlorophyllide a + H+ + Phosphate | cytosol | - | DHA2_115052-t26_1-p1 | -
Chlorophyllide a transport via ABC system, thylakoid lumen | ATP + Chlorophyllide a + H2O => ADP + H+ + Phosphate | cytosol | - | DHA2_115052-t26_1-p1 | -
Malate dehydrogenase (NADP+) | H+ + Nicotinamide adenine dinucleotide phosphate - reduced + Oxaloacetate => L-Malate + Nicotinamide adenine dinucleotide phosphate | cytosol | - | DHA2_3331-t26_1-p1 | -
Butanal:NAD+ oxidoreductase (CoA-acylating), chloroplast | Butanal + Coenzyme A + Nicotinamide adenine dinucleotide => Butanoyl-CoA + H+ + Nicotinamide adenine dinucleotide - reduced | cytosol | - | DHA2_93358-t26_1-p1 | -
OHPHM6n | 2-Octaprenyl-6-hydroxyphenol (5 repeating units) + S-Adenosyl-L-methionine => 2-Octaprenyl-6-methoxyphenol (5 repeating units) + S-Adenosyl-L-homocysteine + H+ | cytosol | - | DHA2_14842-t26_1-p1 | -
3-oxoacyl-[acyl-carrier-protein] synthase (n-C14:0) | Dodecanoyl-ACP (n-C12:0ACP) + Malonyl-[acyl-carrier protein] => 3-Oxotetradecanoyl-[acyl-carrier protein] + Acyl carrier protein + CO2 | cytosol | - | DHA2_92729-t26_1-p1 | -
Transketolase 2 | D-Erythrose 4-phosphate + D-Xylulose 5-phosphate => Beta-D-Fructose 6-phosphate + Glyceraldehyde 3-phosphate | cytosol | - | DHA2_9704-t26_1-p1 | -
Phosphofructokinase | ATP + Beta-D-Fructose 6-phosphate => ADP + Beta-D-Fructose 1,6-bisphosphate + H+ | cytosol | - | DHA2_14993-t26_1-p1 | -
Phosphoethanolamine lipid IVa transport via vector periplasm to extracellular | Periplasmic lipid A binding protein + 1' Phosphoethanolamin lipidIVa => 1' Phosphoethanolamin lipidIVa | extracellular space | - | DHA2_16575-t26_1-p1 | -
3-oxoacyl-[acyl-carrier-protein] reductase ((11Z)-n-C18:1) | 3-oxo-cis-vacc-11-enoyl-[acyl-carrier protein] + Nicotinamide adenine dinucleotide phosphate - reduced => (R)-3-hydroxy-cis-vacc-11-enoyl-[acyl-carrier protein] + Nicotinamide adenine dinucleotide phosphate | cytosol | - | DHA2_92729-t26_1-p1 | -
3-oxoacyl-[acyl-carrier-protein] synthase (n-C12:0) | Decanoyl-ACP (n-C10:0ACP) + Malonyl-[acyl-carrier protein] => 3-Oxododecanoyl-[acyl-carrier protein] + Acyl carrier protein + CO2 | cytosol | - | DHA2_92729-t26_1-p1 | -
Beta-ketoacyl-ACP synthase | Acetyl-ACP + Malonyl-[acyl-carrier protein] => Acyl carrier protein + Acetoacetyl-ACP + CO2 | cytosol | - | DHA2_92729-t26_1-p1 | -
3-oxoacyl-[acyl-carrier-protein] reductase (n-C4:0) | Acetoacetyl-ACP + H+ + Nicotinamide adenine dinucleotide phosphate - reduced => (R)-3-Hydroxybutanoyl-[acyl-carrier protein] + Nicotinamide adenine dinucleotide phosphate | cytosol | - | DHA2_92729-t26_1-p1 | -
Starch synthase (300 glc units) (chloroplast) | 300 ADPglucose + H2O => 300 ADP + 300 H+ + Starch n=300 repeat units (80 repeat units amylose, 220 repeat units amylopectin, corresponds to maize starch) | cytosol | - | DHA2_15823-t26_1-p1 | -
Degradation of starch300 by phosphorylase, amylase, dextrinase, maltase (chloroplast), 1:5 glc-B:g1p (dark-dep rxn) | 49 H2O + 250 Phosphate + Starch n=300 repeat units (80 repeat units amylose, 220 repeat units amylopectin, corresponds to maize starch) => 250 D-Glucose 1-phosphate + 50 D-Glucose | cytosol | - | DHA2_6226-t26_1-p1 | -
Degradation of starch300 by phosphorylase, amylase, dextrinase, maltase (chloroplast), 1:3 glc-A:g1p (light-dep rxn) | 74 H2O + 225 Phosphate + Starch n=300 repeat units (80 repeat units amylose, 220 repeat units amylopectin, corresponds to maize starch) => 75 Alpha-D-glucose + 225 D-Glucose 1-phosphate | cytosol | - | DHA2_6226-t26_1-p1 | -
Degradation of starch300 by phosphorylase, amylase, dextrinase, maltase (chloroplast), 1:3 glc-B:g1p (light-dep rxn) | 74 H2O + 225 Phosphate + Starch n=300 repeat units (80 repeat units amylose, 220 repeat units amylopectin, corresponds to maize starch) => 225 D-Glucose 1-phosphate + 75 D-Glucose | cytosol | - | DHA2_6226-t26_1-p1 | -
Degradation of starch300 by phosphorylase, amylase, dextrinase, maltase (chloroplast), 1:5 glc-A:g1p (dark-dep rxn) | 49 H2O + 250 Phosphate + Starch n=300 repeat units (80 repeat units amylose, 220 repeat units amylopectin, corresponds to maize starch) => 50 Alpha-D-glucose + 250 D-Glucose 1-phosphate | cytosol | - | DHA2_6226-t26_1-p1 | -
Phosphatidylserine decarboxylase  yeast specific  vacuolar | H+ + 0.01 Phosphatidylserine yeast specific => CO2 + 0.01 Phosphatidylethanolamine yeast specific | cytosol | - | DHA2_150946-t26_1-p1 | -
ATP:dGDP phosphotransferase, mitochondria | ATP + DGDP + H+ => ADP + DGTP | cytosol | - | DHA2_11301-t26_1-p1 | -
D-Glucitol:NADP+ 1-oxidoreductase | Nicotinamide adenine dinucleotide phosphate + D-Sorbitol => Alpha-D-glucose + H+ + Nicotinamide adenine dinucleotide phosphate - reduced | cytosol | - | DHA2_7260-t26_1-p1 | -
protein aggregate reaction for biomass | 0.1364 L-Alanyl-tRNA(Ala) + 0.1349 L-Arginyl-tRNA(Arg) + 0.6245 L-Asparaginyl-tRNA(Asn) + 0.2994 L-Aspartyl-tRNA(Asp) + 0.0674 L-Cysteinyl-tRNA(Cys) + 0.1 N Formylmethionyl tRNA + 0.1353 L-Glutaminyl-tRNA(Gln) + 0.3505 L-Glutamyl-tRNA(Glu) + 0.1827 Glycyl-tRNA(Gly) + 0.1063 L-Histidyl-tRNA(His) + 0.3566 L-Isoleucyl-tRNA(Ile) + 0.3405 L-Leucyl-tRNA(Leu) + 0.5124 L-Lysine-tRNA (Lys) + 0.1019 L-Methionyl-tRNA (Met) + 0.1823 L-Phenylalanyl-tRNA(Phe) + 0.1085 L-Prolyl-tRNA(Pro) + 0.3055 L-Seryl-tRNA(Ser) + 0.2045 L-Threonyl-tRNA(Thr) + 0.02095 L-Tryptophanyl-tRNA(Trp) + 0.1379 L-Tyrosyl-tRNA(Tyr) + 0.203 L-Valyl-tRNA(Val) => protein | cytosol | - | - | -
dgl_prod6 | 1 2 Diacyl sn glycerol dihexadec 9 enoyl n C161 => diacyl - phosphatidylglycerol (total) | cytosol | - | - | -
lipid aggregate reaction for biomass | 0.2 acyl - phosphatidylglycerol (total) + 4 diacyl - phosphatidylglycerol (total) + 35 Phosphatidylcholine (total) + 18 Phosphatidylethanolamine (total) + 1.5 Phosphatidylglycerol (total) + 4.25 Phosphatidylinositol (total) + 0.519 holesterol + 14 Sphingomyelin (generic) + 1.5 triacylglycerols (total) => lipid | cytosol | - | - | -
dgl_prod3 | 1 2 Diacyl sn glycerol ditetradecanoyl n C140 => diacyl - phosphatidylglycerol (total) | cytosol | - | - | -
dgl_prod5 | 1 2 Diacyl sn glycerol dihexadecanoyl n C160 => diacyl - phosphatidylglycerol (total) | cytosol | - | - | -
dgl_prod4 | 1 2 Diacyl sn glycerol ditetradec 7 enoyl n C141 => diacyl - phosphatidylglycerol (total) | cytosol | - | - | -
dgl_prod1 | diacylglycerols (total) => diacyl - phosphatidylglycerol (total) | cytosol | - | - | -
dgl_prod7 | 1 2 Diacyl sn glycerol dioctadecanoyl n C180 => diacyl - phosphatidylglycerol (total) | cytosol | - | - | -
dgl_prod8 | 1 2 Diacyl sn glycerol dioctadec 11 enoyl n C181 => diacyl - phosphatidylglycerol (total) | cytosol | - | - | -
dgl_prod2 | 1 2 Diacyl sn glycerol didodecanoyl n C120 => diacyl - phosphatidylglycerol (total) | cytosol | - | - | -
L-Phenylalanine:2-oxoglutarate aminotransferase, chloroplast | L-Glutamate + Phenylpyruvate => 2-Oxoglutarate + L-Phenylalanine | cytosol | - | DHA2_91056-t26_1-p1 | -
Aspartate aminotransferase, glutamate forming | 3-Sulfino-L-alanine + 2-Oxoglutarate => 3-Sulfinopyruvate + L-Glutamate | cytosol | - | DHA2_91056-t26_1-p1 | -
Aspartate aminotransferase, cysteine forming | L-Glutamate + Mercaptopyruvate => 2-Oxoglutarate + L-Cysteine | cytosol | - | DHA2_91056-t26_1-p1 | -
Aspartate aminotransferase, glutamate forming, mitochondria | 3-Sulfino-L-alanine + 2-Oxoglutarate => 3-Sulfinopyruvate + L-Glutamate | cytosol | - | DHA2_91056-t26_1-p1 | -
Aspartate aminotransferase, cysteine forming, mitochondria | L-Glutamate + Mercaptopyruvate => 2-Oxoglutarate + L-Cysteine | cytosol | - | DHA2_91056-t26_1-p1 | -
generic_biomass | 0.1364 L-Alanine + 0.1349 L-Arginine + 0.6245 L-Asparagine + 0.2994 L-Aspartate + 60.01 ATP + 0.0674 L-Cysteine + 0.1353 L-Glutamine + 0.3505 L-Glutamate + 0.1827 Glycine + 0.1063 L-Histidine + 0.3566 L-Isoleucine + 0.3405 L-Leucine + 0.5124 L-Lysine + 0.1019 L-Methionine + 0.1823 L-Phenylalanine + 0.1085 L-Proline + 0.3055 L-Serine + 0.2045 L-Threonine + 0.02095 L-Tryptophan + 0.1379 L-Tyrosine + 0.203 L-Valine => 59.81 ADP + biomass + 59.81 H+ + 59.806 Phosphate | cytosol | - | - | -
Cysteine lyase (nadph) | L-Cysteine + H+ + Nicotinamide adenine dinucleotide phosphate - reduced => L-Alanine + Hydrogen sulfide + Nicotinamide adenine dinucleotide phosphate | cytosol | - | - | -